Pathway: Carbon metabolism - Stenotrophomonas sp. 169
KEGG pathway steq01200
Organism: Stenotrophomonas sp. 169 (Prokaryotes > Bacteria > other Gammaproteobacteria > Stenotrophomonas)
Genes are placed on KEGG's reference pathway by orthology. The organism may not use every step.
Only part of this genome's gene assignments is listed here.
Class: Pathway map

Carbon metabolism is the most basic aspect of life. This map presents an overall view of central carbon metabolism, where the number of carbons is shown for each compound denoted by a circle, excluding a cofactor (CoA, CoM, THF, or THMPT) that is replaced by an asterisk. The map contains carbon utilization pathways of glycolysis (map00010), pentose phosphate pathway (map00030), and citrate cycle (map00020), and six known carbon fixation pathways (map00710 and map00720) as well as some pathways of methane metabolism (map00680). The six carbon fixation pathways are: (1) reductive pentose phosphate cycle (Calvin cycle) in plants and cyanobacteria that perform oxygenic photosynthesis, (2) reductive citrate cycle in photosynthetic green sulfur bacteria and some chemolithoautotrophs, (3) 3-hydroxypropionate bi-cycle in photosynthetic green nonsulfur bacteria, two variants of 4-hydroxybutyrate pathways in Crenarchaeota called (4) hydroxypropionate-hydroxybutyrate cycle and (5) dicarboxylate-hydroxybutyrate cycle, and (6) reductive acetyl-CoA pathway in methanogenic bacteria.

## Pentose phosphate pathway (Pentose phosphate cycle) (module M00004, complete in this genome)
1. beta-D-Glucose 6-phosphate => D-Glucono-1,5-lactone 6-phosphate. beta-D-Glucose 6-phosphate + NADP+ <=> D-Glucono-1,5-lactone 6-phosphate + NADPH + H+ (R02736, EC 1.1.1.363, 1.1.1.49). Catalysed by glucose-6-phosphate 1-dehydrogenase: zwf (ICJ04_11380). Alternatively: beta-D-Glucose 6-phosphate + NAD+ <=> D-Glucono-1,5-lactone 6-phosphate + NADH + H+ (R10907, EC 1.1.1.363). Catalysed by glucose-6-phosphate 1-dehydrogenase: zwf.
2. D-Glucono-1,5-lactone 6-phosphate => 6-Phospho-D-gluconate. D-Glucono-1,5-lactone 6-phosphate + H2O <=> 6-Phospho-D-gluconate (R02035, EC 3.1.1.31). Catalysed by 6-phosphogluconolactonase: pgl (ICJ04_11390).
3. 6-Phospho-D-gluconate => D-Ribulose 5-phosphate. 6-Phospho-D-gluconate + NADP+ <=> D-Ribulose 5-phosphate + CO2 + NADPH + H+ (R01528, EC 1.1.1.44). Catalysed by 6-phosphogluconate dehydrogenase: gnd (ICJ04_03445). Alternatively: 6-Phospho-D-gluconate + NAD+ <=> D-Ribulose 5-phosphate + CO2 + NADH + H+ (R10221, EC 1.1.1.343). Catalysed by 6-phosphogluconate dehydrogenase: gnd.
4. D-Ribulose 5-phosphate <=> D-Xylulose 5-phosphate (R01529, EC 5.1.3.1). Catalysed by ribulose-phosphate 3-epimerase: ICJ04_16595.
5. From the product of step 3: D-Ribulose 5-phosphate <=> D-Ribose 5-phosphate. D-Ribose 5-phosphate <=> D-Ribulose 5-phosphate (R01056, EC 5.3.1.6). Catalysed by ribose 5-phosphate isomerase A: rpiA (ICJ04_04070).
6. D-Ribose 5-phosphate + D-Xylulose 5-phosphate <=> Sedoheptulose 7-phosphate + D-Glyceraldehyde 3-phosphate. Sedoheptulose 7-phosphate + D-Glyceraldehyde 3-phosphate <=> D-Ribose 5-phosphate + D-Xylulose 5-phosphate (R01641, EC 2.2.1.1). Catalysed by transketolase: tkt (ICJ04_04305).
7. Sedoheptulose 7-phosphate + D-Glyceraldehyde 3-phosphate <=> D-Erythrose 4-phosphate + D-Fructose 6-phosphate (R08575, EC 2.2.1.2). Catalysed by transaldolase: ICJ04_15210.
8. D-Erythrose 4-phosphate + D-Xylulose 5-phosphate <=> D-Fructose 6-phosphate + D-Glyceraldehyde 3-phosphate. D-Fructose 6-phosphate + D-Glyceraldehyde 3-phosphate <=> D-Erythrose 4-phosphate + D-Xylulose 5-phosphate (R01067, EC 2.2.1.1). Catalysed by transketolase: tkt.
9. D-Fructose 6-phosphate <=> alpha-D-Glucose 6-phosphate. alpha-D-Glucose 6-phosphate <=> D-Fructose 6-phosphate (R13199, EC 5.3.1.9). Catalysed by glucose-6-phosphate isomerase: pgi (ICJ04_11430).
10. alpha-D-Glucose 6-phosphate <=> beta-D-Glucose 6-phosphate (R02739, EC 5.3.1.9). Catalysed by glucose-6-phosphate isomerase: pgi.

## Glycolysis (Embden-Meyerhof pathway), glucose => pyruvate (module M00001, complete in this genome)
1. alpha-D-Glucose => alpha-D-Glucose 6-phosphate. ATP + alpha-D-Glucose <=> ADP + alpha-D-Glucose 6-phosphate (R01786, EC 2.7.1.2). Catalysed by glucokinase: ICJ04_03510, ICJ04_08715, ICJ04_11385.
2. alpha-D-Glucose 6-phosphate <=> D-Fructose 6-phosphate. Reaction R13199 (pgi), as in step 9 of module M00004.
3. D-Fructose 6-phosphate => D-Fructose 1,6-bisphosphate. ATP + D-Fructose 6-phosphate <=> ADP + D-Fructose 1,6-bisphosphate (R00756, EC 2.7.1.11). Catalysed by ATP-dependent phosphofructokinase / diphosphate-dependent phosphofructokinase: ICJ04_03975.
4. D-Fructose 1,6-bisphosphate <=> Glycerone phosphate + D-Glyceraldehyde 3-phosphate (R01068, EC 4.1.2.13). Catalysed by fructose-bisphosphate aldolase, class I: ICJ04_04390.
5. Glycerone phosphate <=> D-Glyceraldehyde 3-phosphate. D-Glyceraldehyde 3-phosphate <=> Glycerone phosphate (R01015, EC 5.3.1.1). Catalysed by triosephosphate isomerase (TIM): ICJ04_06695.
6. D-Glyceraldehyde 3-phosphate <=> 3-Phospho-D-glyceroyl phosphate. D-Glyceraldehyde 3-phosphate + Orthophosphate + NAD+ <=> 3-Phospho-D-glyceroyl phosphate + NADH + H+ (R01061, EC 1.2.1.12). Catalysed by glyceraldehyde 3-phosphate dehydrogenase (phosphorylating): gap (ICJ04_04355).
7. 3-Phospho-D-glyceroyl phosphate <=> 3-Phospho-D-glycerate. ATP + 3-Phospho-D-glycerate <=> ADP + 3-Phospho-D-glyceroyl phosphate (R01512, EC 2.7.2.3). Catalysed by phosphoglycerate kinase: ICJ04_04375.
8. 3-Phospho-D-glycerate <=> 2-Phospho-D-glycerate. 2-Phospho-D-glycerate <=> 3-Phospho-D-glycerate (R01518, EC 5.4.2.11). Catalysed by 2,3-bisphosphoglycerate-dependent phosphoglycerate mutase: gpmA (ICJ04_05710).
9. 2-Phospho-D-glycerate <=> Phosphoenolpyruvate. 2-Phospho-D-glycerate <=> Phosphoenolpyruvate + H2O (R00658, EC 4.2.1.11). Catalysed by enolase 1/2/3: eno (ICJ04_11740).
10. Phosphoenolpyruvate => Pyruvate. ATP + Pyruvate <=> ADP + Phosphoenolpyruvate (R00200, EC 2.7.1.40). Catalysed by pyruvate kinase: pyk (ICJ04_04385).

## Citrate cycle (TCA cycle, Krebs cycle) (module M00009, complete in this genome)
1. Acetyl-CoA + Oxaloacetate <=> Citrate. Citrate + CoA <=> Acetyl-CoA + H2O + Oxaloacetate (R00351, EC 2.3.3.1, 2.3.3.5). Catalysed by citrate synthase: ICJ04_04185; 2-methylcitrate synthase: prpC (ICJ04_13000).
2. Citrate => Isocitrate. Citrate <=> cis-Aconitate + H2O (R01325, EC 4.2.1.3). Catalysed by aconitate hydratase 2 / 2-methylisocitrate dehydratase: acnB (ICJ04_10115); aconitate hydratase A / 2-methylisocitrate dehydratase: acnA (ICJ04_10130). Then: Isocitrate <=> cis-Aconitate + H2O (R01900, EC 4.2.1.3). Catalysed by aconitate hydratase 2 / 2-methylisocitrate dehydratase: acnB; aconitate hydratase A / 2-methylisocitrate dehydratase: acnA. Alternatively: Citrate <=> Isocitrate (R01324, EC 4.2.1.3). Catalysed by aconitate hydratase 2 / 2-methylisocitrate dehydratase: acnB; aconitate hydratase A / 2-methylisocitrate dehydratase: acnA.
3. Isocitrate => 2-Oxoglutarate. Isocitrate + NADP+ <=> Oxalosuccinate + NADPH + H+ (R01899, EC 1.1.1.42). Catalysed by isocitrate dehydrogenase: ICJ04_16380. Then: Oxalosuccinate <=> 2-Oxoglutarate + CO2 (R00268, EC 1.1.1.42). Catalysed by isocitrate dehydrogenase: ICJ04_16380. Alternatively: Isocitrate + NADP+ <=> 2-Oxoglutarate + CO2 + NADPH + H+ (R00267, EC 1.1.1.42). Catalysed by isocitrate dehydrogenase: ICJ04_16380. Alternatively: Isocitrate + NAD+ <=> 2-Oxoglutarate + CO2 + NADH + H+ (R00709, EC 1.1.1.41). Catalysed by isocitrate dehydrogenase (NAD+): ICJ04_14520.
4. 2-Oxoglutarate + Enzyme N6-(lipoyl)lysine => [Dihydrolipoyllysine-residue succinyltransferase] S-succinyldihydrolipoyllysine. 2-Oxoglutarate + Thiamin diphosphate <=> 3-Carboxy-1-hydroxypropyl-ThPP + CO2 (R00621, EC 1.2.4.2). Catalysed by 2-oxoglutarate dehydrogenase E1 component: ICJ04_07470. Then: 3-Carboxy-1-hydroxypropyl-ThPP + Enzyme N6-(lipoyl)lysine <=> [Dihydrolipoyllysine-residue succinyltransferase] S-succinyldihydrolipoyllysine + Thiamin diphosphate (R03316, EC 1.2.4.2). Catalysed by 2-oxoglutarate dehydrogenase E1 component: ICJ04_07470. Alternatively: 2-Oxoglutarate + Enzyme N6-(lipoyl)lysine <=> [Dihydrolipoyllysine-residue succinyltransferase] S-succinyldihydrolipoyllysine + CO2 (R01700, EC 1.2.4.2). Catalysed by 2-oxoglutarate dehydrogenase E1 component: ICJ04_07470.
5. [Dihydrolipoyllysine-residue succinyltransferase] S-succinyldihydrolipoyllysine => Succinyl-CoA + Enzyme N6-(dihydrolipoyl)lysine. Succinyl-CoA + Enzyme N6-(dihydrolipoyl)lysine <=> CoA + [Dihydrolipoyllysine-residue succinyltransferase] S-succinyldihydrolipoyllysine (R02570, EC 2.3.1.61). Catalysed by 2-oxoglutarate dehydrogenase E2 component (dihydrolipoamide succinyltransferase): sucB (ICJ04_07465).
6. Enzyme N6-(dihydrolipoyl)lysine => Enzyme N6-(lipoyl)lysine. Enzyme N6-(dihydrolipoyl)lysine + NAD+ <=> Enzyme N6-(lipoyl)lysine + NADH + H+ (R07618, EC 1.8.1.4). Catalysed by dihydrolipoyl dehydrogenase: lpdA (ICJ04_07460), lpdA (ICJ04_15505).
7. Succinyl-CoA <=> Succinate. ATP + Succinate + CoA <=> ADP + Orthophosphate + Succinyl-CoA (R00405, EC 6.2.1.5). Catalysed by succinyl-CoA synthetase alpha subunit: sucD (ICJ04_13710); succinyl-CoA synthetase beta subunit: sucC (ICJ04_13715). Alternatively: Succinyl-CoA + Acetate <=> Acetyl-CoA + Succinate (R10343, EC 2.8.3.18). Catalysed by succinyl-CoA:acetate CoA-transferase: ICJ04_01885.
8. Succinate <=> Fumarate. Quinone + Succinate <=> Hydroquinone + Fumarate (R02164, EC 1.3.5.1). Catalysed by succinate dehydrogenase flavoprotein subunit: ICJ04_11355; succinate dehydrogenase iron-sulfur subunit: ICJ04_11350; succinate dehydrogenase cytochrome b subunit: sdhC (ICJ04_11365); succinate dehydrogenase membrane anchor subunit: sdhD (ICJ04_11360).
9. Fumarate <=> (S)-Malate. (S)-Malate <=> Fumarate + H2O (R01082, EC 4.2.1.2). Catalysed by fumarate hydratase, class I: ICJ04_07385; fumarate hydratase, class II: ICJ04_07490.
10. (S)-Malate => Oxaloacetate. (S)-Malate + NAD+ <=> Oxaloacetate + NADH + H+ (R00342, EC 1.1.1.37). Catalysed by malate dehydrogenase: ICJ04_14680. Alternatively: (S)-Malate + Quinone <=> Oxaloacetate + Hydroquinone (R00361, EC 1.1.5.4). Catalysed by malate dehydrogenase (quinone): mqo (ICJ04_05135).

## Methylcitrate cycle (module M00982, complete in this genome)
1. Oxaloacetate + Propanoyl-CoA <=> 2-Methylcitrate. 2-Methylcitrate + CoA <=> Propanoyl-CoA + Oxaloacetate + H2O (R00931, EC 2.3.3.5). Catalysed by 2-methylcitrate synthase: prpC.
2. 2-Methylcitrate => 2-Methyl-trans-aconitate. 2-Methylcitrate <=> 2-Methyl-trans-aconitate + H2O (R11263, EC 4.2.1.117). Catalysed by 2-methylcitrate dehydratase (2-methyl-trans-aconitate forming): acnD (ICJ04_12995).
3. 2-Methyl-trans-aconitate <=> (Z)-But-2-ene-1,2,3-tricarboxylate (R11264, EC 5.3.3.-). Catalysed by 2-methylaconitate isomerase: prpF (ICJ04_12990).
4. (Z)-But-2-ene-1,2,3-tricarboxylate <=> (2S,3R)-3-Hydroxybutane-1,2,3-tricarboxylate. (2S,3R)-3-Hydroxybutane-1,2,3-tricarboxylate <=> (Z)-But-2-ene-1,2,3-tricarboxylate + H2O (R04425, EC 4.2.1.99). Catalysed by aconitate hydratase 2 / 2-methylisocitrate dehydratase: acnB; aconitate hydratase A / 2-methylisocitrate dehydratase: acnA.
5. (2S,3R)-3-Hydroxybutane-1,2,3-tricarboxylate <=> Succinate. (2S,3R)-3-Hydroxybutane-1,2,3-tricarboxylate <=> Pyruvate + Succinate (R00409, EC 4.1.3.30). Catalysed by isocitrate/methylisocitrate lyase: aceA (ICJ04_01000); methylisocitrate lyase: prpB (ICJ04_13005).
6. Succinate <=> Fumarate. Reaction R02164 (ICJ04_11355, ICJ04_11350, sdhC, sdhD), as in step 8 of module M00009.
7. Fumarate <=> (S)-Malate. Reaction R01082 (ICJ04_07385, ICJ04_07490), as in step 9 of module M00009.
8. (S)-Malate => Oxaloacetate. Reaction R00342 (ICJ04_14680), as in step 10 of module M00009. Alternatively: Reaction R00361 (mqo), as in step 10 of module M00009.

## Glyoxylate cycle (module M00012, complete in this genome)
1. Acetyl-CoA + Oxaloacetate <=> Citrate. Reaction R00351 (ICJ04_04185, prpC), as in step 1 of module M00009.
2. Citrate => cis-Aconitate. Reaction R01325 (acnB, acnA), as in step 2 of module M00009.
3. cis-Aconitate => Isocitrate. Reaction R01900 (acnB, acnA), as in step 2 of module M00009.
4. Isocitrate => Glyoxylate. Isocitrate <=> Succinate + Glyoxylate (R00479, EC 4.1.3.1). Catalysed by isocitrate/methylisocitrate lyase: aceA.
5. Acetyl-CoA + Glyoxylate <=> (S)-Malate. (S)-Malate + CoA <=> Acetyl-CoA + H2O + Glyoxylate (R00472, EC 2.3.3.9). Catalysed by malate synthase: ICJ04_00995.
6. (S)-Malate <=> Oxaloacetate. Reaction R00342 (ICJ04_14680), as in step 10 of module M00009.

## Entner-Doudoroff pathway, glucose-6P => glyceraldehyde-3P + pyruvate (module M00008, complete in this genome)
1. beta-D-Glucose 6-phosphate => D-Glucono-1,5-lactone 6-phosphate. Reaction R02736 (zwf), as in step 1 of module M00004.
2. D-Glucono-1,5-lactone 6-phosphate => 6-Phospho-D-gluconate. Reaction R02035 (pgl), as in step 2 of module M00004.
3. 6-Phospho-D-gluconate => 2-Dehydro-3-deoxy-6-phospho-D-gluconate. 6-Phospho-D-gluconate <=> 2-Dehydro-3-deoxy-6-phospho-D-gluconate + H2O (R02036, EC 4.2.1.12). Catalysed by phosphogluconate dehydratase: ICJ04_11395.
4. 2-Dehydro-3-deoxy-6-phospho-D-gluconate <=> D-Glyceraldehyde 3-phosphate + Pyruvate (R05605, EC 4.1.2.14). Catalysed by 2-dehydro-3-deoxyphosphogluconate aldolase / (4S)-4-hydroxy-2-oxoglutarate aldolase: eda (ICJ04_00135), eda (ICJ04_11400).

## Glycine cleavage system (module M00621, complete in this genome)
1. Glycine + Lipoylprotein <=> [Protein]-S8-aminomethyldihydrolipoyllysine + CO2 (R03425, EC 1.4.4.2). Catalysed by glycine cleavage system P protein (glycine dehydrogenase): gcvP (ICJ04_12870).
2. [Protein]-S8-aminomethyldihydrolipoyllysine + Tetrahydrofolate <=> Dihydrolipoylprotein + 5,10-Methylenetetrahydrofolate + Ammonia (R04125, EC 2.1.2.10). Catalysed by glycine cleavage system T protein (aminomethyltransferase): gcvT (ICJ04_13225).
3. Dihydrolipoylprotein => Lipoylprotein. Dihydrolipoylprotein + NAD+ <=> Lipoylprotein + NADH + H+ (R03815, EC 1.8.1.4). Catalysed by dihydrolipoyl dehydrogenase: lpdA.
4. From the substrate of step 2: Glycine + Tetrahydrofolate => Ammonia + 5,10-Methylenetetrahydrofolate. Glycine + Tetrahydrofolate + NAD+ <=> 5,10-Methylenetetrahydrofolate + Ammonia + CO2 + NADH + H+ (R01221, EC 1.4.1.27). Catalysed by glycine cleavage system P protein (glycine dehydrogenase): gcvP; dihydrolipoyl dehydrogenase: lpdA; glycine cleavage system T protein (aminomethyltransferase): gcvT; glycine cleavage system H protein: gcvH (ICJ04_13220).

## Reductive pentose phosphate cycle (Calvin cycle) (module M00165, partly present)
1. CO2 + D-Ribulose 1,5-bisphosphate => 3-Phospho-D-glycerate. Reaction R00024.
2. 3-Phospho-D-glycerate <=> 3-Phospho-D-glyceroyl phosphate. Reaction R01512 (ICJ04_04375), as in step 7 of module M00001.
3. 3-Phospho-D-glyceroyl phosphate <=> D-Glyceraldehyde 3-phosphate. Reaction R01061 (gap), as in step 6 of module M00001.
4. D-Glyceraldehyde 3-phosphate <=> Glycerone phosphate. Reaction R01015 (ICJ04_06695), as in step 5 of module M00001.
5. D-Glyceraldehyde 3-phosphate + Glycerone phosphate <=> D-Fructose 1,6-bisphosphate. Reaction R01068 (ICJ04_04390), as in step 4 of module M00001.
6. D-Fructose 1,6-bisphosphate => D-Fructose 6-phosphate. D-Fructose 1,6-bisphosphate + H2O <=> D-Fructose 6-phosphate + Orthophosphate (R00762, EC 3.1.3.11). Catalysed by fructose-1,6-bisphosphatase I: ICJ04_00090.
7. D-Fructose 6-phosphate + D-Glyceraldehyde 3-phosphate <=> D-Erythrose 4-phosphate + D-Xylulose 5-phosphate. Reaction R01067 (tkt), as in step 8 of module M00004.
8. D-Erythrose 4-phosphate + Glycerone phosphate => Sedoheptulose 1,7-bisphosphate. Sedoheptulose 1,7-bisphosphate <=> Glycerone phosphate + D-Erythrose 4-phosphate (R01829, EC 4.1.2.13). Catalysed by fructose-bisphosphate aldolase, class I: ICJ04_04390.
9. From the product of step 7: D-Erythrose 4-phosphate + D-Fructose 6-phosphate <=> Sedoheptulose 7-phosphate + D-Glyceraldehyde 3-phosphate. Reaction R08575 (ICJ04_15210), as in step 7 of module M00004.
10. From the product of step 8: Sedoheptulose 1,7-bisphosphate => Sedoheptulose 7-phosphate. Reaction R01845.
11. Sedoheptulose 7-phosphate + D-Glyceraldehyde 3-phosphate <=> D-Ribose 5-phosphate + D-Xylulose 5-phosphate. Reaction R01641 (tkt), as in step 6 of module M00004.
12. D-Ribose 5-phosphate <=> D-Ribulose 5-phosphate. Reaction R01056 (rpiA), as in step 5 of module M00004.
13. From the product of step 11: D-Xylulose 5-phosphate <=> D-Ribulose 5-phosphate. Reaction R01529 (ICJ04_16595), as in step 4 of module M00004.
14. D-Ribulose 5-phosphate => D-Ribulose 1,5-bisphosphate. Reaction R01523.

## Serine biosynthesis, glycerate-3P => serine (module M00020, partly present)
1. 3-Phospho-D-glycerate => 3-Phosphonooxypyruvate. 3-Phospho-D-glycerate + NAD+ <=> 3-Phosphonooxypyruvate + NADH + H+ (R01513, EC 1.1.1.95). Catalysed by D-3-phosphoglycerate dehydrogenase / 2-oxoglutarate reductase: serA (ICJ04_10320).
2. 3-Phosphonooxypyruvate => O-Phospho-L-serine. O-Phospho-L-serine + 2-Oxoglutarate <=> 3-Phosphonooxypyruvate + L-Glutamate (R04173, EC 2.6.1.52). Catalysed by phosphoserine aminotransferase: serC (ICJ04_07915).
3. O-Phospho-L-serine => L-Serine. Reaction R00582.

## C4-dicarboxylic acid cycle, NADP - malic enzyme type (module M00172, partly present)
1. Phosphoenolpyruvate => Oxaloacetate. Orthophosphate + Oxaloacetate <=> H2O + Phosphoenolpyruvate + CO2 (R00345, EC 4.1.1.31). Catalysed by phosphoenolpyruvate carboxylase: ppc (ICJ04_03065).
2. Oxaloacetate <=> (S)-Malate. Reaction R00343.
3. (S)-Malate <=> Pyruvate + CO2. (S)-Malate + NADP+ <=> Pyruvate + CO2 + NADPH + H+ (R00216, EC 1.1.1.40). Catalysed by malate dehydrogenase (oxaloacetate-decarboxylating)(NADP+): ICJ04_03770.
4. Pyruvate => Phosphoenolpyruvate. Reaction R00206.

## Further reactions
* Acetyl-CoA => Malonyl-CoA. ATP + Acetyl-CoA + HCO3- <=> ADP + Orthophosphate + Malonyl-CoA (R00742, EC 6.4.1.2). Catalysed by acetyl-CoA carboxylase, biotin carboxylase subunit: accC (ICJ04_16245); acetyl-CoA carboxylase carboxyl transferase subunit alpha: ICJ04_12660; acetyl-CoA carboxylase carboxyl transferase subunit beta: ICJ04_06675; acetyl-CoA carboxylase biotin carboxyl carrier protein: ICJ04_16240.
* 3-Hydroxypropionyl-CoA => Propenoyl-CoA. 3-Hydroxypropionyl-CoA <=> Propenoyl-CoA + H2O (R03045, EC 4.2.1.17). Catalysed by 3-hydroxyacyl-CoA dehydrogenase / enoyl-CoA hydratase / 3-hydroxybutyryl-CoA epimerase: ICJ04_05805.
* Crotonoyl-CoA <=> (S)-3-Hydroxybutanoyl-CoA. (S)-3-Hydroxybutanoyl-CoA <=> Crotonoyl-CoA + H2O (R03026, EC 4.2.1.150, 4.2.1.17). Catalysed by short-chain-enoyl-CoA hydratase: ICJ04_12340; 3-hydroxyacyl-CoA dehydrogenase / enoyl-CoA hydratase / 3-hydroxybutyryl-CoA epimerase: ICJ04_05805.
* (S)-3-Hydroxybutanoyl-CoA <=> Acetoacetyl-CoA. (S)-3-Hydroxybutanoyl-CoA + NAD+ <=> Acetoacetyl-CoA + NADH + H+ (R01975, EC 1.1.1.35). Catalysed by 3-hydroxyacyl-CoA dehydrogenase / enoyl-CoA hydratase / 3-hydroxybutyryl-CoA epimerase: ICJ04_05805; 3-hydroxyacyl-CoA dehydrogenase: ICJ04_10785.
* Acetoacetyl-CoA <=> Acetyl-CoA. 2 Acetyl-CoA <=> CoA + Acetoacetyl-CoA (R00238, EC 2.3.1.9). Catalysed by acetyl-CoA C-acetyltransferase: ICJ04_00660, ICJ04_05935.
* Pyruvate => Phosphoenolpyruvate. ATP + Pyruvate + H2O <=> AMP + Phosphoenolpyruvate + Orthophosphate (R00199, EC 2.7.9.2). Catalysed by pyruvate, water dikinase: ppsA (ICJ04_08365).
* Acetoacetyl-CoA <=> (R)-3-Hydroxybutanoyl-CoA. (R)-3-Hydroxybutanoyl-CoA + NADP+ <=> Acetoacetyl-CoA + NADPH + H+ (R01977, EC 1.1.1.36). Catalysed by acetoacetyl-CoA reductase: phbB (ICJ04_03720), phbB (ICJ04_07055).
* Hydrogen peroxide => Oxygen. 2 Hydrogen peroxide <=> Oxygen + 2 H2O (R00009, EC 1.11.1.6). Catalysed by catalase: ICJ04_01435, ICJ04_12895, ICJ04_15615.
* Glycine => L-Serine. 5,10-Methylenetetrahydrofolate + Glycine + H2O <=> Tetrahydrofolate + L-Serine (R00945, EC 2.1.2.1). Catalysed by glycine hydroxymethyltransferase: ICJ04_02835.
* D-Glycerate => 3-Phospho-D-glycerate. ATP + D-Glycerate <=> ADP + 3-Phospho-D-glycerate (R01514, EC 2.7.1.31). Catalysed by D-glycerate 3-kinase: ICJ04_13020.
* Acetate => Acetyl-CoA. ATP + Acetate + CoA <=> AMP + Diphosphate + Acetyl-CoA (R00235, EC 6.2.1.1). Catalysed by acetyl-CoA synthetase: acs (ICJ04_17690).
* 10-Formyltetrahydrofolate => 5,10-Methenyltetrahydrofolate. 5,10-Methenyltetrahydrofolate + H2O <=> 10-Formyltetrahydrofolate + H+ (R01655, EC 3.5.4.9). Catalysed by methylenetetrahydrofolate dehydrogenase (NADP+) / methenyltetrahydrofolate cyclohydrolase: folD (ICJ04_10730).
* 5,10-Methenyltetrahydrofolate => 5,10-Methylenetetrahydrofolate. 5,10-Methylenetetrahydrofolate + NADP+ <=> 5,10-Methenyltetrahydrofolate + NADPH (R01220, EC 1.5.1.5). Catalysed by methylenetetrahydrofolate dehydrogenase (NADP+) / methenyltetrahydrofolate cyclohydrolase: folD.
* 5,10-Methylenetetrahydrofolate => 5-Methyltetrahydrofolate. 5-Methyltetrahydrofolate + NAD+ <=> 5,10-Methylenetetrahydrofolate + NADH + H+ (R07168, EC 1.5.1.54). Catalysed by methylenetetrahydrofolate reductase (NADH): metF (ICJ04_03035).
* 3-Oxopropanoate => Acetyl-CoA. 3-Oxopropanoate + CoA + NAD+ <=> Acetyl-CoA + CO2 + NADH + H+ (R00705, EC 1.2.1.18, 1.2.1.27). Catalysed by malonate-semialdehyde dehydrogenase (acetylating) / methylmalonate-semialdehyde dehydrogenase: ICJ04_01195.
* 3-Oxopropanoate => Acetyl-CoA. 3-Oxopropanoate + CoA + NADP+ <=> Acetyl-CoA + CO2 + NADPH + H+ (R00706, EC 1.2.1.18). Catalysed by malonate-semialdehyde dehydrogenase (acetylating) / methylmalonate-semialdehyde dehydrogenase: ICJ04_01195.
* 2-Dehydro-3-deoxy-D-gluconate => 2-Dehydro-3-deoxy-6-phospho-D-gluconate. ATP + 2-Dehydro-3-deoxy-D-gluconate <=> ADP + 2-Dehydro-3-deoxy-6-phospho-D-gluconate (R01541, EC 2.7.1.45). Catalysed by 2-dehydro-3-deoxygluconokinase: ICJ04_00140.
* O-Acetyl-L-serine + Hydrogen sulfide => L-Cysteine. O-Acetyl-L-serine + Hydrogen sulfide <=> L-Cysteine + Acetate (R00897, EC 2.5.1.47). Catalysed by cysteine synthase: cysK (ICJ04_04405), ICJ04_15380.
* D-Ribose 5-phosphate <=> 5-Phospho-alpha-D-ribose 1-diphosphate. ATP + D-Ribose 5-phosphate <=> AMP + 5-Phospho-alpha-D-ribose 1-diphosphate (R01049, EC 2.7.6.1). Catalysed by ribose-phosphate pyrophosphokinase: ICJ04_14965.
* Pyruvate => Acetyl-CoA. Pyruvate + CoA + NAD+ <=> Acetyl-CoA + CO2 + NADH + H+ (R00209, EC 1.2.1.104). Catalysed by pyruvate dehydrogenase E1 component: aceE (ICJ04_01955); dihydrolipoyl dehydrogenase: lpdA; pyruvate dehydrogenase E2 component (dihydrolipoyllysine-residue acetyltransferase): aceF (ICJ04_15510).
* Crotonoyl-CoA => Butanoyl-CoA. Butanoyl-CoA + NAD+ <=> Crotonoyl-CoA + NADH + H+ (R01171, EC 1.3.1.44). Catalysed by enoyl-[acyl-carrier protein] reductase / trans-2-enoyl-CoA reductase (NAD+): ICJ04_11010.
* 2-Oxoglutarate => Succinyl-CoA. 2-Oxoglutarate + CoA + NAD+ <=> Succinyl-CoA + CO2 + NADH + H+ (R08549, EC 1.2.1.105). Catalysed by 2-oxoglutarate dehydrogenase E1 component: ICJ04_07470; dihydrolipoyl dehydrogenase: lpdA; 2-oxoglutarate dehydrogenase E2 component (dihydrolipoamide succinyltransferase): sucB.
* alpha-D-Glucose 6-phosphate <=> beta-D-Fructose 6-phosphate (R02740, EC 5.3.1.9). Catalysed by glucose-6-phosphate isomerase: pgi.
* L-Serine => Ammonia + Pyruvate. L-Serine <=> Pyruvate + Ammonia (R00220, EC 4.3.1.17, 4.3.1.19). Catalysed by L-serine dehydratase: ICJ04_13085; threonine dehydratase: ICJ04_03885, ICJ04_16990.
* Formaldehyde => Formate. S-Formylglutathione + H2O <=> Formate + Glutathione (R00527, EC 3.1.2.12). Catalysed by S-formylglutathione hydrolase: fghA (ICJ04_03640).
* Formaldehyde => Formate. S-(Hydroxymethyl)glutathione + NAD+ <=> S-Formylglutathione + NADH + H+ (R06983, EC 1.1.1.284). Catalysed by S-(hydroxymethyl)glutathione dehydrogenase / alcohol dehydrogenase: ICJ04_03635.
* Links beta-D-Glucose and D-Glucono-1,5-lactone. beta-D-Glucose + NAD+ <=> D-Glucono-1,5-lactone + NADH + H+ (R01520, EC 1.1.1.47). Catalysed by glucose 1-dehydrogenase: ICJ04_09080.
* Links beta-D-Glucose and D-Glucono-1,5-lactone. beta-D-Glucose + NADP+ <=> D-Glucono-1,5-lactone + NADPH + H+ (R01521, EC 1.1.1.47). Catalysed by glucose 1-dehydrogenase: ICJ04_09080.

## Modules complete in this genome
* Citrate cycle, first carbon oxidation, oxaloacetate => 2-oxoglutarate (M00010)
* Citrate cycle, second carbon oxidation, 2-oxoglutarate => oxaloacetate (M00011)
* Glyoxylate cycle (M00012)
* Glycolysis, core module involving three-carbon compounds (M00002)
* Pentose phosphate pathway (Pentose phosphate cycle) (M00004)
* PRPP biosynthesis, ribose-5P => PRPP (M00005)
* Pentose phosphate pathway, oxidative phase, glucose-6P => ribulose-5P (M00006)
* Glycolysis (Embden-Meyerhof pathway), glucose => pyruvate (M00001)
* Pentose phosphate pathway, non-oxidative phase, fructose-6P => ribose-5P (M00007)
* Entner-Doudoroff pathway, glucose-6P => glyceraldehyde-3P + pyruvate (M00008)
* Citrate cycle (TCA cycle, Krebs cycle) (M00009)
* Glycine cleavage system (M00621)
* CAM (Crassulacean acid metabolism), dark (M00168)
* Pyruvate oxidation, pyruvate => acetyl-CoA (M00307)
* Methylcitrate cycle (M00982)
